One subsystem of GCF_964063155.1_Pediococcus_parvulus_IOEB-9646_protein_gapfilled_noO2_appliedMedium (Shinzen31/models_gapfilled), a genome-scale metabolic model of an organism or community that the file does not name: 3 reactions and 2 genes.
The model file names no subsystems; reactions are grouped by the subsystem or pathway that their identifiers have in BiGG, VMH, KEGG or MetaCyc, so a group may be only a fragment of its pathway.

reaction | equation | compartment | EC | gene rule | PMID
pyrimidine phosphatase | 5-Amino-6--5-phosphoribitylaminouracil + H2O -> 4--1-D-Ribitylamino-5-aminouracil + Phosphate | cytosol | 3.1.3.-, 3.1.3.104 | WP_057784839.1 | -
ATP:riboflavin 5'-phosphotransferase | ATP + Riboflavin -> FMN + ADP + H+ | cytosol | 2.7.1.26 | WP_367365775.1 | -
ATP:FMN adenylyltransferase | ATP + FMN -> PPi + FAD | cytosol | 2.7.7.2 | WP_367365775.1 | -

Genes: WP_057784839.1, WP_367365775.1

Subsystem: Riboflavin metabolism